Starch and sucrose metabolism in an organism or community that the file does not name
Subsystem of AAA027L17_SEED_model (celawson87/reverseEcology), a genome-scale metabolic model of an organism or community that the file does not name. It holds 3 reactions and 2 genes.
The model file names no subsystems; reactions are grouped by the subsystem or pathway that their identifiers have in BiGG, VMH, KEGG or MetaCyc, so a group may be only a fragment of its pathway.

- H2O + CELB => 2 D-Glucose in the cytosol_0. 1,4-beta-D-Glucan glucohydrolase (EC 3.2.1.21), encoded by AAA027L17_AnnotatedGenome.CDS.1480.
- H2O + CELB => 2 beta-D-Glucose in the cytosol_0. beta-D-Glucoside glucohydrolase (EC 3.2.1.21), encoded by AAA027L17_AnnotatedGenome.CDS.1480.
- Glucose-1-phosphate + CTP <=> PPi + CDP-glucose in the cytosol_0. CTP:D-glucose-1-phosphate cytidylyltransferase (EC 2.7.7.33), encoded by AAA027L17_AnnotatedGenome.CDS.1128.